Tetrahydrobiopterin metabolism in Staphylococcus aureus M0663
Subsystem of AGORA2 Staphylococcus aureus M0663, a genome-scale metabolic model of Staphylococcus aureus M0663, version 2.01. It holds 3 reactions and 2 genes.

1. 6, 7-Dihydropteridine Reductase, EC 1.5.1.34
   6,7-dihydrobiopterin + H+ + NADH => NAD+ + 5,6,7,8-tetrahydrobiopterin  (cytosol)
   Genes: B459_RS08400

2. GTP Cyclohydrolase I, EC 3.5.4.16
   GTP + H2O => 7,8-dihydroneopterin 3-triphosphate(4-) + Formate + H+  (cytosol)
   Genes: 1213723.3.481_2.peg

3. NADPH:6, 7-Dihydropteridine Oxidoreductase Ec:1.5.1.34
   6,7-dihydrobiopterin + H+ + NADPH => NADP+ + 5,6,7,8-tetrahydrobiopterin  (cytosol)
   Genes: B459_RS08400

Genes: B459_RS08400, 1213723.3.481_2.peg